De Novo Triacylglycerol Biosynthesis TG(20:1(11Z)/24:0/22:4(7Z,10Z,13Z,16Z)) (SMP0022669, PW023544)

Organism: Homo sapiens
Category: Metabolic

Description:
A triglyceride (TG, triacylglycerol, TAG, or triacylglyceride) is an ester derived from glycerol and three fatty acids. Triglycerides are the main constituents of body fat in humans and other animals, as well as vegetable fat. They are also present in the blood to enable the bidirectional transference of adipose fat and blood glucose from the liver, and are a major component of human skin oils. (Wikipedia) De novo biosynthesis of triglycerides is also known as the phosphatidic acid pathway, and it is mainly associated with the liver and adipose tissue. All membrane-localized enzymes are coloured dark green in the image. First, dihydroxyacetone phosphate (or glycerone phosphate) from glycolysis is used by the cytosolic enzyme glycerol-3-phosphate dehydrogenase [NAD(+)] to synthesize sn-glycerol 3-phosphate. Second, the mitochondrial outer membrane enzyme glycerol-3-phosphate acyltransferase esterifies an acyl-group to the sn-1 position of sn-glycerol 3-phosphate to form 1-acyl-sn-glycerol 3-phosphate (lysophosphatidic acid or LPA). The next three steps are localized to the endoplasmic reticulum membrane. The enzyme 1-acyl-sn-glycerol-3-phosphate acyltransferase converts LPA into phosphatidic acid (1,2-diacyl-sn-glycerol 3-phosphate) by esterifying an acyl-group to the sn-2 position of the glycerol backbone. Next, magnesium-dependent phosphatidate phosphatase catalyzes the conversion of phosphatidic acid into diacylglycerol. Last, the enzyme diacylglycerol O-acyltransferase synthesizes triacylglycerol from diacylglycerol and a fatty acyl-CoA.

Reactions and transport:
1. NADH + Dihydroxyacetone phosphate + Hydrogen Ion => NAD + Glycerol 3-phosphate; catalysed by Glycerol-3-phosphate dehydrogenase [NAD(+)], cytoplasmic (GPD1)
2. Gondoyl-CoA + Glycerol 3-phosphate => Coenzyme A + LPA(20:1(11Z)/0:0); catalysed by Glycerol-3-phosphate acyltransferase 1, mitochondrial (GPAM)
3. Tetracosanoyl-CoA + LPA(20:1(11Z)/0:0) => Coenzyme A + PA(20:1(11Z)/24:0); catalysed by 1-acyl-sn-glycerol-3-phosphate acyltransferase alpha (AGPAT1)
4. Water + PA(20:1(11Z)/24:0) => DG(20:1(11Z)/24:0/0:0) + Phosphate; catalysed by Phosphatidate phosphatase LPIN1 (LPIN1)
5. DG(20:1(11Z)/24:0/0:0) + Adrenoyl-CoA => Coenzyme A + TG(20:1(11Z)/24:0/22:4(7Z,10Z,13Z,16Z)); catalysed by Diacylglycerol O-acyltransferase 1 (DGAT1)

Linked pathways:
Glycolysis via Dihydroxyacetone phosphate

Proteins:
Glycerol-3-phosphate acyltransferase 1, mitochondrial (GPAM, Q9HCL2); Glycerol-3-phosphate dehydrogenase [NAD(+)], cytoplasmic (GPD1, P21695); 1-acyl-sn-glycerol-3-phosphate acyltransferase alpha (AGPAT1, Q99943); Diacylglycerol O-acyltransferase 1 (DGAT1, O75907); Phosphatidate phosphatase LPIN1 (LPIN1, Q14693)

Metabolites:
Adrenoyl-CoA; Coenzyme A; DG(20:1(11Z)/24:0/0:0); Dihydroxyacetone phosphate; Glycerol 3-phosphate; Gondoyl-CoA; Hydrogen Ion; LPA(20:1(11Z)/0:0); NAD; NADH; PA(20:1(11Z)/24:0); Phosphate; TG(20:1(11Z)/24:0/22:4(7Z,10Z,13Z,16Z)); Tetracosanoyl-CoA; Water

References:
PMID 18238778, PMID 21873652, PMID 16214399, PMID 8944226, PMID 24549054, PMID 7772607, PMID 14702039, PMID 17974005